One subsystem of Salmonella_4 (cgj-tang/MAMBO_MCMC_run), a genome-scale metabolic model of an organism or community that the file does not name: 8 reactions and 8 genes.
The model file names no subsystems; reactions are grouped by the subsystem or pathway that their identifiers have in BiGG, VMH, KEGG or MetaCyc, so a group may be only a fragment of its pathway.

1. N-Succinyl-LL-2,6-diaminoheptanedioate amidohydrolase, EC 3.5.1.18
   H2O + N-Succinyl-L-2,6-diaminopimelate ⇌ Succinate + LL-2,6-Diaminopimelate  (cytosol_0)
   Genes: kb|g.1630.peg.745

2. LL-2,6-Diaminoheptanedioate 2-epimerase, EC 5.1.1.7
   LL-2,6-Diaminopimelate ⇌ meso-2,6-Diaminopimelate  (cytosol_0)
   Genes: kb|g.1630.peg.2185

3. UDP-N-acetylmuramoyl-L-alanyl-D-glutamate:meso-2,6-, EC 6.3.2.13
   ATP + meso-2,6-Diaminopimelate + UDP-N-acetylmuramoyl-L-alanyl-D-glutamate → ADP + Phosphate + H+ + UDP-N-acetylmuramoyl-L-alanyl-D-gamma-glutamyl-meso-2-6-diaminopimelate  (cytosol_0)
   Genes: kb|g.1630.peg.1126

4. UDP-N-acetylmuramoyl-L-alanyl-D-glutamyl-meso-2,6-, EC 6.3.2.10, 6.3.2.15
   ATP + Ala-Ala + UDP-N-acetylmuramoyl-L-alanyl-D-gamma-glutamyl-meso-2-6-diaminopimelate → ADP + Phosphate + H+ + UDP-N-acetylmuramoyl-L-alanyl-D-glutamyl-6-carboxy-L-lysyl-D-alanyl- D-alanine  (cytosol_0)
   Genes: kb|g.1630.peg.1856

5. meso-2,6-Diaminoheptanedioate carboxy-lyase, EC 4.1.1.20
   H+ + meso-2,6-Diaminopimelate ⇌ CO2 + L-Lysine  (cytosol_0)
   Genes: (kb|g.1630.peg.1895) or (kb|g.1630.peg.1600)

6. N-Succinyl-L-2,6-diaminoheptanedioate:2-ocoglytarate, EC 2.6.1.17
   2-Oxoglutarate + N-Succinyl-L-2,6-diaminopimelate ⇌ L-Glutamate + N-Succinyl-L-2-amino-6-oxopimelate  (cytosol_0)
   Genes: kb|g.1630.peg.427

7. Succinyl-CoA:2,3,4,5-tetrahydropyridine-2,6-dicarboxylate, EC 2.3.1.117
   CoA + N-Succinyl-L-2-amino-6-oxopimelate → H2O + Succinyl-CoA + tetrahydrodipicolinate  (cytosol_0)
   Genes: kb|g.1630.peg.3645

8. rxn03012, EC 3.5.99.-
   L-2-Amino-6-oxopimelate → H2O + H+ + tetrahydrodipicolinate  (cytosol_0)
   Genes: unknown gene

Subsystem: Lysine biosynthesis